Pathway: One carbon pool by folate - Sulfobacillus acidophilus DSM 10332
KEGG pathway sap00670
Organism: Sulfobacillus acidophilus DSM 10332 (Prokaryotes > Bacteria > Clostridia > Sulfobacillus)
Projected from a reference pathway through KEGG orthologs, so not all of it need apply to this organism.
Class: Metabolism > Metabolism of cofactors and vitamins

C1-unit interconversion, prokaryotes (module M00140, complete in this genome)
1. Tetrahydrofolate <=> 5,10-Methylenetetrahydrofolate. 5,10-Methylenetetrahydrofolate + Glycine + H2O <=> Tetrahydrofolate + L-Serine (R00945, EC 2.1.2.1). Catalysed by glycine hydroxymethyltransferase: Sulac_1600.
2. 5,10-Methylenetetrahydrofolate <=> 5,10-Methenyltetrahydrofolate. 5,10-Methylenetetrahydrofolate + NADP+ <=> 5,10-Methenyltetrahydrofolate + NADPH (R01220, EC 1.5.1.5). Catalysed by methylenetetrahydrofolate dehydrogenase (NADP+) / methenyltetrahydrofolate cyclohydrolase: Sulac_1618.
3. 5,10-Methenyltetrahydrofolate <=> 10-Formyltetrahydrofolate. 5,10-Methenyltetrahydrofolate + H2O <=> 10-Formyltetrahydrofolate + H+ (R01655, EC 3.5.4.9). Catalysed by methylenetetrahydrofolate dehydrogenase (NADP+) / methenyltetrahydrofolate cyclohydrolase: Sulac_1618.
4. 10-Formyltetrahydrofolate <=> Tetrahydrofolate. Tetrahydrofolate + Formate + ATP <=> ADP + Orthophosphate + 10-Formyltetrahydrofolate (R00943, EC 6.3.4.3). Catalysed by formate--tetrahydrofolate ligase: Sulac_1932.

Methionine degradation (module M00035, complete in this genome)
1. L-Methionine => S-Adenosyl-L-methionine. Orthophosphate + Diphosphate + S-Adenosyl-L-methionine <=> ATP + L-Methionine + H2O (R00177, EC 2.5.1.6). Catalysed by S-adenosylmethionine synthetase: Sulac_2822.
2. S-Adenosyl-L-methionine => S-Adenosyl-L-homocysteine. S-Adenosyl-L-methionine + DNA cytosine <=> S-Adenosyl-L-homocysteine + 5-Methylcytosine in DNA (R04858, EC 2.1.1.37). Catalysed by DNA (cytosine-5)-methyltransferase 1: Sulac_0060, Sulac_0521, Sulac_1169.
3. S-Adenosyl-L-homocysteine => L-Homocysteine. S-Adenosyl-L-homocysteine + H2O <=> Adenosine + L-Homocysteine (R00192, EC 3.13.2.1). Catalysed by adenosylhomocysteinase: Sulac_1959.
4. L-Serine + L-Homocysteine => L-Cystathionine. L-Serine + L-Homocysteine <=> L-Cystathionine + H2O (R01290, EC 4.2.1.22). Catalysed by cystathionine beta-synthase: Sulac_1981.

Further reactions
L-Cystathionine => L-Cysteine. L-Cystathionine + H2O <=> L-Cysteine + Ammonia + 2-Oxobutanoate (R01001, EC 4.4.1.1). Catalysed by cystathionine gamma-lyase / homocysteine desulfhydrase: Sulac_2385.
Betaine aldehyde => Betaine. Betaine aldehyde + NAD+ + H2O <=> Betaine + NADH + 2 H+ (R02565, EC 1.2.1.8). Catalysed by betaine-aldehyde dehydrogenase: Sulac_0905.
Betaine aldehyde => Betaine. Betaine aldehyde + NADP+ + H2O <=> Betaine + NADPH + 2 H+ (R02566, EC 1.2.1.8). Catalysed by betaine-aldehyde dehydrogenase: Sulac_0905.
5-Methyltetrahydrofolate <=> Tetrahydrofolate. 5-Methyltetrahydrofolate + L-Homocysteine <=> Tetrahydrofolate + L-Methionine (R00946, EC 2.1.1.13). Catalysed by methionine synthase / methylenetetrahydrofolate reductase (NADH): Sulac_0951.
Tetrahydrofolate <=> 5,10-Methylenetetrahydrofolate. [Protein]-S8-aminomethyldihydrolipoyllysine + Tetrahydrofolate <=> Dihydrolipoylprotein + 5,10-Methylenetetrahydrofolate + Ammonia (R04125, EC 2.1.2.10). Catalysed by glycine cleavage system T protein (aminomethyltransferase): Sulac_1079.
5,10-Methylenetetrahydrofolate => 5-Methyltetrahydrofolate. 5-Methyltetrahydrofolate + NAD+ <=> 5,10-Methylenetetrahydrofolate + NADH + H+ (R07168, EC 1.5.1.54). Catalysed by methionine synthase / methylenetetrahydrofolate reductase (NADH): Sulac_0951.
5,10-Methenyltetrahydrofolate => Folinic acid. Folinic acid <=> 5,10-Methenyltetrahydrofolate + H2O (R02300, EC 2.1.2.10). Catalysed by glycine cleavage system T protein (aminomethyltransferase): Sulac_1079.
Folinic acid => 5,10-Methenyltetrahydrofolate. ATP + Folinic acid + H+ <=> ADP + Orthophosphate + 5,10-Methenyltetrahydrofolate (R02301, EC 6.3.3.2). Catalysed by glutamate formiminotransferase / 5-formyltetrahydrofolate cyclo-ligase: Sulac_2720.
5-Formiminotetrahydrofolate <=> Tetrahydrofolate. 5-Formiminotetrahydrofolate + L-Glutamate <=> Tetrahydrofolate + N-Formimino-L-glutamate (R02287, EC 2.1.2.5). Catalysed by glutamate formiminotransferase / 5-formyltetrahydrofolate cyclo-ligase: Sulac_2720.
5,10-Methenyltetrahydrofolate => Tetrahydrofolate. 5'-Phosphoribosylglycinamide + 5,10-Methenyltetrahydrofolate + H2O <=> 5'-Phosphoribosyl-N-formylglycinamide + Tetrahydrofolate (R04326, EC 2.1.2.2). Catalysed by phosphoribosylglycinamide formyltransferase 1: Sulac_2669.
Folinic acid => Tetrahydrofolate. Folinic acid + L-Glutamate <=> Tetrahydrofolate + N-Formyl-L-glutamate (R03189, EC 2.1.2.5). Catalysed by glutamate formiminotransferase / 5-formyltetrahydrofolate cyclo-ligase: Sulac_2720.
10-Formyltetrahydrofolate => Tetrahydrofolate. 10-Formyltetrahydrofolate + H2O <=> Formate + Tetrahydrofolate (R00944, EC 3.5.1.10). Catalysed by formyltetrahydrofolate deformylase: Sulac_2975.
10-Formyltetrahydrofolate <=> Tetrahydrofolate. 10-Formyltetrahydrofolate + 5'-Phosphoribosylglycinamide <=> Tetrahydrofolate + 5'-Phosphoribosyl-N-formylglycinamide (R04325, EC 2.1.2.2). Catalysed by phosphoribosylglycinamide formyltransferase 1: Sulac_2669.
10-Formyltetrahydrofolate <=> Tetrahydrofolate. 10-Formyltetrahydrofolate + 1-(5'-Phosphoribosyl)-5-amino-4-imidazolecarboxamide <=> Tetrahydrofolate + 1-(5'-Phosphoribosyl)-5-formamido-4-imidazolecarboxamide (R04560, EC 2.1.2.3). Catalysed by phosphoribosylaminoimidazolecarboxamide formyltransferase / IMP cyclohydrolase: Sulac_2668.

Other genes on the map
Sulac_1081: glycine dehydrogenase (decarboxylating) subunit 1 [K00282; EC 1.4.4.2]
Sulac_1082: glycine dehydrogenase (decarboxylating) beta subunit [K00283; EC 1.4.4.2]
Sulac_0942: Dihydrolipoyl dehydrogenase [K00382; EC 1.8.1.4]
Sulac_1677: dihydrolipoamide dehydrogenase [K00382; EC 1.8.1.4]
Sulac_3484: dihydrolipoamide dehydrogenase [K00382; EC 1.8.1.4]
Sulac_1080: Glycine cleavage system H protein [K02437]
Sulac_1389: Glycine cleavage system H protein [K02437]
Sulac_1390: Glycine cleavage system H protein [K02437]
Sulac_2875: Glycine cleavage system H protein [K02437]

Modules complete in this genome
Methionine degradation (M00035)
C1-unit interconversion, prokaryotes (M00140)
Glycine cleavage system (M00621)
